Peptidoglycan Metabolism in Limosilactobacillus reuteri
Subsystem of Lreu_LR2 (Lactobacillus_reuteri_MM41A_GEM), a genome-scale metabolic model of Limosilactobacillus reuteri. It holds 6 reactions and 4 genes.
The model file names no subsystems; reactions are grouped by the subsystem or pathway that their identifiers have in BiGG, VMH, KEGG or MetaCyc, so a group may be only a fragment of its pathway.

1. UDP N acetylmuramoyl L alanyl D glutamate lysine synthetase alpha glutamate, EC 6.3.2.7
   ATP + L-Lysine + UDP-N-acetylmuramoyl-L-alanyl-D-glutamate → ADP + 2 H+ + Phosphate + UDP-N-acetylmuramoyl-L-alanyl-D-glutamyl-L-lysine  (cytosol)
   Genes: DKZ28_07305

2. UDP N acetylmuramoyl L alanyl D glutamyl L lysyl D alanyl D alanine synthetase alpha glutamate, EC 6.3.2.10, 6.3.2.4
   D-Alanyl-D-alanine + ATP + UDP-N-acetylmuramoyl-L-alanyl-D-glutamyl-L-lysine → ADP + Phosphate + UDP-N-acetylmuramoyl-L-alanyl-D-glutamyl-L-lysyl-D-alanyl-D-alanine  (cytosol)
   Genes: DKZ28_10660
   MetaNetX MNXR105087

3. Phospho N acetylmuramoyl pentapeptide transferase alpha glutamate, EC 2.7.8.13
   UDP-N-acetylmuramoyl-L-alanyl-D-glutamyl-L-lysyl-D-alanyl-D-alanine + Undecaprenyl phosphate → Undecaprenyl-diphospho-N-acetylmuramoyl-L-alanyl-D-glutamyl-L-lysyl-D-alanyl-D-alanine + UMP  (cytosol)
   Genes: DKZ28_01680
   MetaNetX MNXR102371

4. UDP N acetylglucosamine N acetylmuramyl pentapeptide pyrophosphoryl undecaprenol N acetylglucosamine transferase, EC 2.4.1.227
   Undecaprenyl-diphospho-N-acetylmuramoyl-L-alanyl-D-glutamyl-L-lysyl-D-alanyl-D-alanine + UDP-N-acetyl-D-glucosamine → H+ + Undecaprenyl-diphospho-N-acetylmuramoyl-(N-acetylglucosamine)-L-alanyl-D-glutamyl-L-lysyl-D-alanyl-D-alanine + UDP  (cytosol)
   Genes: DKZ28_01690
   MetaNetX MNXR105035

5. UDP-N-acetylmuramoyl-L-alanyl-D-glutamyl-L-lysyl-D-alanyl-D-alanine synthetase (gamma-glutamate), EC 6.3.2.10
   D-Alanyl-D-alanine + ATP + UDP-N-acetylmuramoyl-L-alanyl-gamma-D-glutamyl-L-lysine → ADP + H+ + Phosphate + UDP-N-acetylmuramoyl-L-alanyl-gamma-D-glutamyl-L-lysyl-D-alanyl-D-alanine  (cytosol)
   Genes: DKZ28_10660

6. UDP N acetylmuramoyl L alanyl D glutamyl meso 2 6 diaminopimeloyl D alanyl D lactate synthetase
   D Alanyl D lactate [default] + ATP [cytosol] + UDP-N-acetylmuramoyl-L-alanyl-D-gamma-glutamyl-meso-2,6-diaminopimelate [cytosol] → ADP [cytosol] + H+ [cytosol] + Phosphate [cytosol] + UDP N acetylmuramoyl L alanyl D glutamyl meso 2 6 diaminopimeloyl D alanyl D lactate [default]
   Genes: DKZ28_10660